Cardiolipin Biosynthesis CL(15:0/i-17:0/18:0/i-24:0) (SMP0223171)

Organism: Homo sapiens
Category: Metabolite Pathway / Metabolic

Description:
Cardiolipin (CL) is an important component of the inner mitochondrial membrane where it constitutes about 20% of the total lipid composition. It is essential for the optimal function of numerous enzymes that are involved in mitochondrial energy metabolism (Wikipedia). Cardiolipin biosynthesis occurs mainly in the mitochondria, but there also exists an alternative synthesis route for CDP-diacylglycerol that takes place in the endoplasmic reticulum. This second route may supplement this pathway. All membrane-localized enzymes are coloured dark green in the image. First, dihydroxyacetone phosphate (or glycerone phosphate) from glycolysis is used by the cytosolic enzyme glycerol-3-phosphate dehydrogenase [NAD(+)] to synthesize sn-glycerol 3-phosphate. Second, the mitochondrial outer membrane enzyme glycerol-3-phosphate acyltransferase esterifies an acyl-group to the sn-1 position of sn-glycerol 3-phosphate to form 1-acyl-sn-glycerol 3-phosphate (lysophosphatidic acid or LPA). Third, the enzyme 1-acyl-sn-glycerol-3-phosphate acyltransferase converts LPA into phosphatidic acid (PA or 1,2-diacyl-sn-glycerol 3-phosphate) by esterifying an acyl-group to the sn-2 position of the glycerol backbone. PA is then transferred to the inner mitochondrial membrane to continue cardiolipin synthesis. Fourth, magnesium-dependent phosphatidate cytidylyltransferase catalyzes the conversion of PA into CDP-diacylglycerol. Fifth, CDP-diacylglycerol--glycerol-3-phosphate 3-phosphatidyltransferase synthesizes phosphatidylglycerophosphate (PGP). Sixth, phosphatidylglycerophosphatase and protein-tyrosine phosphatase dephosphorylates PGP to form phosphatidylglycerol (PG). Last, cardiolipin synthase catalyzes the synthesis of cardiolipin by transferring a phosphatidyl group from a second CDP-diacylglycerol to PG. It requires a divalent metal cation cofactor.

Reactions among these elements:
1. Dihydroxyacetone phosphate + NADH => Glycerol 3-phosphate + NAD; catalyst: Glycerol-3-phosphate dehydrogenase [NAD(+)], cytoplasmic (GPD1)
2. CDP-DG(15:0/15:0) + Glycerol 3-phosphate => PGP(15:0/15:0) + Cytidine monophosphate; catalyst: CDP-diacylglycerol--glycerol-3-phosphate 3-phosphatidyltransferase, mitochondrial

Proteins:
Glycerol-3-phosphate dehydrogenase [NAD(+)], cytoplasmic (GPD1, P21695); 1-Acyl-sn-glycerol-3-phosphate acyltransferase epsilon (AGPAT5, Q9NUQ2); Phosphatidate cytidylyltransferase 2 (CDS2, O95674); CDP-diacylglycerol--glycerol-3-phosphate 3-phosphatidyltransferase, mitochondrial (PGS1, Q32NB8); Phosphatidylglycerophosphatase and protein-tyrosine phosphatase 1 (PTPMT1, Q8WUK0); Cardiolipin synthase (CRLS1, Q9UJA2); Glycerol-3-phosphate acyltransferase

Genes in the diagram:
GPAM

Metabolites:
CDP-DG(15:0/15:0); Coenzyme A; Cytidine monophosphate; Cytidine triphosphate; Dihydroxyacetone phosphate; Glycerol 3-phosphate; Hydrogen Ion; LysoPA(15:0/0:0); NAD; NADH; Oleoyl-CoA; PA(15:0/15:0); PG(16:0/16:0); PGP(15:0/15:0); Phosphate; Pyrophosphate; Tetradecanoyl-CoA ; Water

References:
PMID 16678169, PMID 21173190, PMID 22409430, PMID 18238778, PMID 16460752, PMID 24549054, PMID 7772607, PMID 14702039, PMID 17974005